Cardiolipin Biosynthesis CL(i-15:0/20:0/20:0/i-24:0) (PW335020)

Organism: Mus musculus
Category: Metabolic
Propagated by homology from PW248108

Description:
Cardiolipin (CL) is an important component of the inner mitochondrial membrane where it constitutes about 20% of the total lipid composition. It is essential for the optimal function of numerous enzymes that are involved in mitochondrial energy metabolism (Wikipedia). Cardiolipin biosynthesis occurs mainly in the mitochondria, but there also exists an alternative synthesis route for CDP-diacylglycerol that takes place in the endoplasmic reticulum. This second route may supplement this pathway. All membrane-localized enzymes are coloured dark green in the image. First, dihydroxyacetone phosphate (or glycerone phosphate) from glycolysis is used by the cytosolic enzyme glycerol-3-phosphate dehydrogenase [NAD(+)] to synthesize sn-glycerol 3-phosphate. Second, the mitochondrial outer membrane enzyme glycerol-3-phosphate acyltransferase esterifies an acyl-group to the sn-1 position of sn-glycerol 3-phosphate to form 1-acyl-sn-glycerol 3-phosphate (lysophosphatidic acid or LPA). Third, the enzyme 1-acyl-sn-glycerol-3-phosphate acyltransferase converts LPA into phosphatidic acid (PA or 1,2-diacyl-sn-glycerol 3-phosphate) by esterifying an acyl-group to the sn-2 position of the glycerol backbone. PA is then transferred to the inner mitochondrial membrane to continue cardiolipin synthesis. Fourth, magnesium-dependent phosphatidate cytidylyltransferase catalyzes the conversion of PA into CDP-diacylglycerol. Fifth, CDP-diacylglycerol--glycerol-3-phosphate 3-phosphatidyltransferase synthesizes phosphatidylglycerophosphate (PGP). Sixth, phosphatidylglycerophosphatase and protein-tyrosine phosphatase dephosphorylates PGP to form phosphatidylglycerol (PG). Last, cardiolipin synthase catalyzes the synthesis of cardiolipin by transferring a phosphatidyl group from a second CDP-diacylglycerol to PG. It requires a divalent metal cation cofactor.

Proteins:
Glycerol-3-phosphate dehydrogenase [NAD(+)], cytoplasmic (Gpd1, P13707); Glycerol-3-phosphate dehydrogenase [NAD(+)], cytoplasmic (Gpd1, Q5DTS5); 1-Acyl-sn-glycerol-3-phosphate acyltransferase epsilon (Agpat5, Q9D1E8); 1-acyl-sn-glycerol-3-phosphate acyltransferase epsilon (Agpat5, Q8CGN6); Phosphatidate cytidylyltransferase 2 (Cds2, Q99L43); Phosphatidate cytidylyltransferase 2 (Cds2, Q6NSU1); CDP-diacylglycerol--glycerol-3-phosphate 3-phosphatidyltransferase, mitochondrial (Pgs1, Q8BHF7); CDP-diacylglycerol--glycerol-3-phosphate 3-phosphatidyltransferase, mitochondrial (Pgs1, Q8R4R7); Phosphatidylglycerophosphatase and protein-tyrosine phosphatase 1 (Ptpmt1, Q66GT5); Phosphatidylglycerophosphatase and protein-tyrosine phosphatase 1 (Ptpmt1, Q9D622); Glycerol-3-phosphate acyltransferase; Cardiolipin synthase

Genes in the diagram:
Gpam, Crls1

Metabolites:
Coenzyme A; Cytidine monophosphate; Cytidine triphosphate; Dihydroxyacetone phosphate; Eicosanoyl-CoA; Glycerol 3-phosphate; Hydrogen Ion; Isopentadecanoyl-CoA; LysoPA(i-15:0/0:0); NAD; NADH; PA(i-15:0/20:0); PG(16:0/16:0); Phosphate; Pyrophosphate; Water

Reactions among these elements:
1. Dihydroxyacetone phosphate + NADH => Glycerol 3-phosphate + NAD; catalyst: Glycerol-3-phosphate dehydrogenase [NAD(+)], cytoplasmic (Gpd1)
2. Isopentadecanoyl-CoA + Glycerol 3-phosphate => Coenzyme A + LysoPA(i-15:0/0:0); catalyst: Glycerol-3-phosphate acyltransferase